One subsystem of SRR9220394.asm1 (Gibbons-Lab/2021_microbiome_course_data), a genome-scale metabolic model of an organism or community that the file does not name: 4 reactions and 4 genes.
The model file names no subsystems; reactions are grouped by the subsystem or pathway that their identifiers have in BiGG, VMH, KEGG or MetaCyc, so a group may be only a fragment of its pathway.

1. Glyoxalate carboligase, EC 4.1.1.47
   2 Glyoxylate + H+ -> 2-Hydroxy-3-oxopropanoate + CO2  (cytosol)
   Genes: k141_1113_9
   Rhea 10136, 10137; KEGG R00013; MetaNetX MNXR100303

2. Glycerate kinase, EC 2.7.1.31
   ATP + (R)-Glycerate -> 3-Phospho-D-glycerate + ADP + H+  (cytosol)
   Genes: k141_790_3
   Rhea 23516, 23517; KEGG R01514; MetaNetX MNXR100328

3. Glycolate dehydrogenase (NAD), EC 1.1.1.26, 1.1.1.29, 1.1.1.79
   Glyoxylate + H+ + NADH -> Glycolate + NAD+  (cytosol)
   Genes: k141_211_8 or k141_522_50
   Rhea 18229, 18230; KEGG R00717; MetaNetX MNXR100331

4. Glycolate dehydrogenase (NADP), EC 1.1.1.79
   Glyoxylate + H+ + NADPH -> Glycolate + NADP+  (cytosol)
   Genes: k141_211_8
   Rhea 10992, 10993; KEGG R00465; MetaNetX MNXR100332

Subsystem: Glyoxylate Metabolism